Sulfur metabolism - Mesorhizobium sp. AR10
KEGG pathway mesu00920
Organism: Mesorhizobium sp. AR10 (Prokaryotes > Bacteria > Alphaproteobacteria > Mesorhizobium)
The steps and any description are KEGG's general ones. This genome's genes are matched to them by orthology.
Only part of this genome's gene assignments is listed here.
Class: Metabolism > Energy metabolism

Sulfur is an essential element for life and the metabolism of organic sulfur compounds plays an important role in the global sulfur cycle. Sulfur occurs in various oxidation states ranging from +6 in sulfate to -2 in sulfide (H2S). Sulfate reduction can occur in both an energy consuming assimilatory pathway and an energy producing dissimilatory pathway. The assimilatory pathway, which is found in a wide range of organisms, produces reduced sulfur compounds for the biosynthesis of S-containing amino acids and does not lead to direct excretion of sulfide. In the dissimilatory pathway, which is restricted to obligatory anaerobic bacterial and archaeal lineages, sulfate (or sulfur) is the terminal electron acceptor of the respiratory chain producing large quantities of inorganic sulfide. Both pathways start from the activation of sulfate by reaction with ATP to form adenylyl sulfate (APS). In the assimilatory pathway APS is converted to 3'-phosphoadenylyl sulfate (PAPS) and then reduced to sulfite, and sulfite is further reduced to sulfide by the assimilatory sulfite reductase. In the dissimilatory pathway APS is directly reduced to sulfite, and sulfite is further reduced to sulfide by the dissimilatory sulfite reductase. The capacity for oxidation of sulfur is quite widespread among bacteria and archaea, comprising phototrophs and chemolithoautotrophs. The SOX (sulfur-oxidation) system is a well-known sulfur oxidation pathway and is found in both photosynthetic and non-photosynthetic sulfur-oxidizing bacteria. Green sulfur bacteria and purple sulfur bacteria carry out anoxygenic photosynthesis with reduced sulfur compounds such as sulfide and elemental sulfur, as well as thiosulfate (in some species with the SOX system), as the electron donor for photoautotrophic growth. In some chemolithoautotrophic sulfur oxidizers (such as Thiobacillus denitrificans), it has been suggested that dissimilatory sulfur reduction enzymes operate in the reverse direction, forming a sulfur oxidation pathway from sulfite to APS and then to sulfate.

## Cysteine biosynthesis, serine => cysteine (module M00021, complete in this genome)
Step 1: L-Serine => O-Acetyl-L-serine. L-Serine + Acetyl-CoA <=> O-Acetyl-L-serine + CoA (R00586, EC 2.3.1.30). Catalysed by serine O-acetyltransferase: cysE (LHFGNBLO_003737).
Step 2: O-Acetyl-L-serine + Hydrogen sulfide => L-Cysteine. O-Acetyl-L-serine + Hydrogen sulfide <=> L-Cysteine + Acetate (R00897, EC 2.5.1.47). Catalysed by cysteine synthase: cysK (LHFGNBLO_000983), LHFGNBLO_002453.

## Further reactions
  Sulfate <=> Adenylyl sulfate. ATP + Sulfate <=> Diphosphate + Adenylyl sulfate (R00529, EC 2.7.7.4). Catalysed by bifunctional enzyme CysN/CysC: cysN (LHFGNBLO_005345), cysN (LHFGNBLO_006535); sulfate adenylyltransferase subunit 2: cysD (LHFGNBLO_005346), cysD (LHFGNBLO_006534).
  Adenylyl sulfate => 3'-Phosphoadenylyl sulfate. ATP + Adenylyl sulfate <=> ADP + 3'-Phosphoadenylyl sulfate (R00509, EC 2.7.1.25). Catalysed by bifunctional enzyme CysN/CysC: cysN.
  3-(Methylthio)propanoate => 3-(Methylthio)propanoyl-CoA. ATP + 3-(Methylthio)propanoate + CoA <=> AMP + Diphosphate + 3-(Methylthio)propanoyl-CoA (R10820, EC 6.2.1.44). Catalysed by 3-(methylthio)propionyl---CoA ligase: LHFGNBLO_005377.
  S,S-Dimethyl-beta-propiothetin <=> Dimethyl sulfide + Acrylic acid (R02574, EC 4.4.1.3). Catalysed by dimethylpropiothetin dethiomethylase: LHFGNBLO_003395.
  3'-Phosphoadenylyl sulfate => Adenylyl sulfate. 3'-Phosphoadenylyl sulfate + H2O <=> Adenylyl sulfate + Orthophosphate (R00508, EC 3.1.3.7). Catalysed by 3'(2'), 5'-bisphosphate nucleotidase: cysQ (LHFGNBLO_005344).
  Thiosulfate => Sulfite. Thiosulfate + Cyanide ion <=> Sulfite + Thiocyanate (R01931, EC 2.8.1.1). Catalysed by thiosulfate/3-mercaptopyruvate sulfurtransferase: sseA (LHFGNBLO_003890).
  Alkanesulfonate => Sulfite. Alkanesulfonate + Reduced FMN + Oxygen <=> Aldehyde + FMN + Sulfite + H2O (R07210, EC 1.14.14.5). Catalysed by FMN reductase: msuE (LHFGNBLO_002951), msuE (LHFGNBLO_002982).
  Methanesulfonic acid => Sulfite. Methanesulfonic acid + Reduced FMN + Oxygen <=> FMN + Sulfite + H2O + Formaldehyde (R10206, EC 1.14.14.34, 1.14.14.5). Catalysed by FMN reductase: msuE.

## Other genes on the map
  cysT (LHFGNBLO_003051): sulfate/thiosulfate transport system permease protein [K02046]
  tauA (LHFGNBLO_001018): taurine transport system substrate-binding protein [K15551]
  LHFGNBLO_003052: sulfate ABC transporter substrate-binding protein [K23163]

## Modules complete in this genome
  Cysteine biosynthesis, serine => cysteine (M00021)
